Glycolysis/Gluconeogenesis in Escherichia coli (genome 562.45678)
Subsystem of BiGGr 562_45678, a genome-scale metabolic model of Escherichia coli (genome 562.45678). It holds 23 reactions and 37 genes.
The model file names no subsystems; reactions are grouped by the subsystem or pathway that their identifiers have in BiGG, VMH, KEGG or MetaCyc, so a group may be only a fragment of its pathway.

1. enolase, EC 4.2.1.11
   2-phosphonato-D-glycerate(3-) <-> H2O + phosphonatoenolpyruvate  (cytosol)
   Genes: LFMAKBMB_01029
   Rhea 10164

2. pyruvate kinase, EC 2.7.1.40
   ADP(3-) + hydron + phosphonatoenolpyruvate -> ATP(4-) + pyruvate  (cytosol)
   Genes: LFMAKBMB_01920 or LFMAKBMB_02100
   Rhea 18157

3. glucose-1-phosphate adenylyltransferase, EC 2.7.7.27
   ATP(4-) + D-glucopyranose 1-phosphate(2-) + hydron -> ADP alpha-D-glucoside(2-) + diphosphate(3-)  (cytosol)
   Genes: LFMAKBMB_00282

4. phosphoenolpyruvate synthase, EC 2.7.9.2
   ATP(4-) + H2O + pyruvate -> adenosine 5'-monophosphate(2-) + 2 hydron + phosphonatoenolpyruvate + phosphate  (cytosol)
   Genes: LFMAKBMB_02073
   Rhea 11364

5. glyceraldehyde-3-phosphate dehydrogenase, EC 1.2.1.12, 1.2.1.59
   glyceraldehyde 3-phosphate(2-) + NAD(1-) + phosphate <-> 3-phosphonato-D-glyceroyl phosphate(4-) + hydron + NADH(2-)  (cytosol)
   Genes: LFMAKBMB_01996 or LFMAKBMB_02330

6. phosphoglycerate kinase, EC 2.7.2.3
   3-phosphonato-D-glycerate(3-) + ATP(4-) <-> 3-phosphonato-D-glyceroyl phosphate(4-) + ADP(3-)  (cytosol)
   Genes: LFMAKBMB_00859
   Rhea 14801

7. hexokinase (D-glucose:ATP), EC 2.7.1.1, 2.7.1.2
   ATP(4-) + D-glucopyranose -> ADP(3-) + D-glucopyranose 6-phosphate(2-) + hydron  (cytosol)
   Genes: LFMAKBMB_01384
   Rhea 17825

8. glucose-6-phosphate isomerase, EC 5.3.1.9
   D-glucopyranose 6-phosphate(2-) <-> beta-D-fructofuranose 6-phosphate(2-)  (cytosol)
   Genes: LFMAKBMB_04230

9. fructose 6-phosphate aldolase, EC 4.1.2
   beta-D-fructofuranose 6-phosphate(2-) <-> dihydroxyacetone + glyceraldehyde 3-phosphate(2-)  (cytosol)
   Genes: LFMAKBMB_03027 or LFMAKBMB_04309

10. fructose-bisphosphate aldolase, EC 4.1.2.13
   beta-D-fructofuranose 1,6-bisphosphate(4-) <-> glycerone phosphate(2-) + glyceraldehyde 3-phosphate(2-)  (cytosol)
   Genes: LFMAKBMB_00860 or LFMAKBMB_01671

11. triose-phosphate isomerase, EC 5.3.1.1
   glycerone phosphate(2-) <-> glyceraldehyde 3-phosphate(2-)  (cytosol)
   Genes: LFMAKBMB_04336

12. phosphofructokinase, EC 2.7.1.11
   ATP(4-) + beta-D-fructofuranose 6-phosphate(2-) -> ADP(3-) + beta-D-fructofuranose 1,6-bisphosphate(4-) + hydron  (cytosol)
   Genes: LFMAKBMB_04339 or LFMAKBMB_02052
   Rhea 16109

13. fructose-bisphosphatase, EC 3.1.3.11
   beta-D-fructofuranose 1,6-bisphosphate(4-) + H2O -> beta-D-fructofuranose 6-phosphate(2-) + phosphate  (cytosol)
   Genes: LFMAKBMB_03995 or LFMAKBMB_04330 or LFMAKBMB_00855 or LFMAKBMB_00006
   Rhea 11064

14. glucose-6-phosphate phosphatase, EC 3.1.3.58, 3.1.3.9
   D-glucopyranose 6-phosphate(2-) + H2O -> D-glucopyranose + phosphate  (cytosol)
   Genes: LFMAKBMB_03030 or LFMAKBMB_04480 or LFMAKBMB_01468
   Rhea 16689

15. pyruvate dehydrogenase, EC 1.2.1, 1.2.1.51, 1.2.4.1
   coenzyme A(4-) + NAD(1-) + pyruvate -> acetyl-CoA(4-) + CO2 + NADH(2-)  (cytosol)
   Genes: LFMAKBMB_03718 and LFMAKBMB_03717 and LFMAKBMB_03719
   Rhea 28042

16. Glycogen synthase (ADPGlc)
   ADP alpha-D-glucoside(2-) -> Glycogen + ADP(3-) + hydron  (cytosol)
   Genes: LFMAKBMB_00283

17. Glycogen phosphorylase
   Glycogen + phosphate -> D-glucopyranose 1-phosphate(2-)  (cytosol)
   Genes: LFMAKBMB_00284 or LFMAKBMB_00294

18. Glucose-1-phosphatase, EC 3.1.3.10
   D-glucopyranose 1-phosphate(2-) + H2O -> D-glucopyranose + phosphate  (cytosol)
   Genes: LFMAKBMB_01468 or LFMAKBMB_04422 or LFMAKBMB_00006

19. 1,4-alpha-glucan branching enzyme (glycogen -> bglycogen)
   Glycogen -> Branching glycogen  (cytosol)
   Genes: LFMAKBMB_00280

20. Glycogen phosphorylase
   Branching glycogen + phosphate -> D-glucopyranose 1-phosphate(2-)  (cytosol)
   Genes: LFMAKBMB_00294 or LFMAKBMB_00284

21. 1,4-alpha-glucan branching enzyme (glycogen -> bglycogen)
   Branching glycogen -> Glycogen  (cytosol)
   Genes: LFMAKBMB_00281

22. Glucose-1-phosphatase, EC 3.1.3.10
   D-glucopyranose 1-phosphate(2-) + H2O -> D-glucopyranose + phosphate  (periplasm)
   Genes: LFMAKBMB_02850 or LFMAKBMB_03457

23. phosphoglycerate mutase, EC 5.4.2.1, 5.4.2.11, 5.4.2.12
   2-phosphonato-D-glycerate(3-) <-> 3-phosphonato-D-glycerate(3-)  (cytosol)
   Genes: LFMAKBMB_03097 or LFMAKBMB_00093
   Rhea 15901

Genes: LFMAKBMB_03995, LFMAKBMB_04330, LFMAKBMB_00855, LFMAKBMB_00006, LFMAKBMB_00282, LFMAKBMB_01920, LFMAKBMB_02100, LFMAKBMB_01468, LFMAKBMB_04422, LFMAKBMB_01029, LFMAKBMB_00860, LFMAKBMB_01671, LFMAKBMB_02073, LFMAKBMB_04230, LFMAKBMB_00859, LFMAKBMB_00283, LFMAKBMB_00284, LFMAKBMB_00294, LFMAKBMB_03027, LFMAKBMB_04309, LFMAKBMB_01996, LFMAKBMB_02330, LFMAKBMB_01384, LFMAKBMB_00280, LFMAKBMB_03718, LFMAKBMB_03717, LFMAKBMB_03719, LFMAKBMB_03030, LFMAKBMB_04480, LFMAKBMB_02850, LFMAKBMB_03457, LFMAKBMB_04339, LFMAKBMB_02052, LFMAKBMB_03097, LFMAKBMB_00093, LFMAKBMB_04336, LFMAKBMB_00281